One subsystem of R_bromii_L263 (cumbof/muODE), a genome-scale metabolic model of an organism or community that the file does not name: 21 reactions and 6 genes.

1. GTP 7,8-8,9-dihydrolase, EC 3.5.4.16
   H2O + GTP => 2 H+ + Formate + 7,8-Dihydroneopterin 3'-triphosphate  (cytosol)
   Genes: NZ_DS480318_1_126

2. formamidopyrimidine nucleoside triphosphate amidohydrolase, EC 3.5.4.16
   H2O + Formamidopyrimidine nucleoside triphosphate <=> H+ + Formate + 2,5-Diaminopyrimidine nucleoside triphosphate  (cytosol)
   Genes: NZ_DS480318_1_126

3. 2,5-Diaminopyrimidine nucleoside triphosphate mutase, EC 3.5.4.16
   2,5-Diaminopyrimidine nucleoside triphosphate <=> 2,5-Diamino-6-(5'-triphosphoryl-3',4'-trihydroxy-2'-oxopentyl)- amino-4-oxopyrimidine  (cytosol)
   Genes: NZ_DS480318_1_126

4. 2-Amino-4-hydroxy-6-(erythro-1,2,3-trihydroxypropyl) dihydropteridine triphosphate hydrolase, EC 3.5.4.16
   2,5-Diamino-6-(5'-triphosphoryl-3',4'-trihydroxy-2'-oxopentyl)- amino-4-oxopyrimidine => H2O + 7,8-Dihydroneopterin 3'-triphosphate  (cytosol)
   Genes: NZ_DS480318_1_126

5. 2-Amino-4-hydroxy-6-(erythro-1,2,3-trihydroxypropyl) dihydropteridine triphosphate phosphohydrolase (alkaline optimum), EC 3.1.3.1
   3 H2O + 7,8-Dihydroneopterin 3'-triphosphate => 3 Phosphate + 2 H+ + Dihydroneopterin  (cytosol)

6. 2-amino-4-hydroxy-6-(D-erythro-1,2,3-trihydroxypropyl)-7,8-dihydropteridine glycolaldehyde-lyase, EC 4.1.2.25
   Dihydroneopterin => Glycolaldehyde + 6-hydroxymethyl dihydropterin  (cytosol)
   Genes: NZ_DS480318_1_268

7. 2-amino-4-hydroxy-6-hydroxymethyl-7,8-dihydropteridine:4-aminobenzoate 2-amino-4-hydroxydihydropteridine-6-methenyltransferase, EC 2.5.1.15
   ABEE + 6-hydroxymethyl dihydropterin => H2O + Dihydropteroate  (cytosol)
   Genes: NZ_DS480318_1_267

8. 7,8-dihydropteroate:L-glutamate ligase (ADP-forming), EC 6.3.2.12
   ATP + L-Glutamate + Dihydropteroate => Phosphate + H+ + ADP + Dihydrofolate  (cytosol)
   Genes: NZ_DS480318_1_265 or NZ_DS480329_1_27

9. 5,6,7,8-Tetrahydrofolate:NAD+ oxidoreductase, EC 1.5.1.3
   NAD + Tetrahydrofolate <=> H+ + NADH + Dihydrofolate  (cytosol)
   Genes: NZ_DS480330_1_30

10. 5,6,7,8-Tetrahydrofolate:NADP+ oxidoreductase, EC 1.5.1.3
   NADP + Tetrahydrofolate <=> H+ + NADPH + Dihydrofolate  (cytosol)
   Genes: NZ_DS480330_1_30

11. Dihydrofolate:NAD+ oxidoreductase, EC 1.5.1.3
   NAD + Dihydrofolate <=> H+ + NADH + Folate  (cytosol)
   Genes: NZ_DS480330_1_30

12. Dihydrofolate:NADP+ oxidoreductase, EC 1.5.1.3
   H+ + NADPH + Folate => NADP + Dihydrofolate  (cytosol)
   Genes: NZ_DS480330_1_30

13. 5,6,7,8-tetrahydrofolate:NADP+ oxidoreductase, EC 1.5.1.3
   2 H+ + 2 NADPH + Folate => 2 NADP + Tetrahydrofolate  (cytosol)
   Genes: NZ_DS480330_1_30

14. 5,6,7,8-Tetrahydrofolate:NAD+ oxidoreductase, EC 1.5.1.3
   2 H+ + 2 NADH + Folate => 2 NAD + Tetrahydrofolate  (cytosol)
   Genes: NZ_DS480330_1_30

15. GTP 8,9-hydrolase, EC 3.5.4.16
   H2O + GTP => H+ + Formamidopyrimidine nucleoside triphosphate  (cytosol)
   Genes: NZ_DS480318_1_126

16. Glycerone phosphate phosphohydrolase (alkaline optimum), EC 3.1.3.1
   H2O + Glycerone-phosphate => Phosphate + Glycerone  (cytosol)

17. 10-Formyltetrahydrofolate:L-glutamate ligase (ADP-forming), EC 6.3.2.12
   ATP + L-Glutamate + 10-Formyltetrahydrofolate => Phosphate + H+ + ADP + 10-Formyl-THF-L-glutamate  (cytosol)
   Genes: NZ_DS480318_1_265 or NZ_DS480329_1_27

18. thiamin monophosphate phosphohydrolase, EC 3.1.3.1
   H2O + Thiamine phosphate => Phosphate + Thiamin  (cytosol)

19. 4-Nitrophenyl phosphate phosphohydrolase, EC 3.1.3.1
   H2O + 4-Nitrophenyl phosphate => Phosphate + PNP  (cytosol)

20. 2-amino-4-hydroxy-6-hydroxymethyl-7,8-dihydropteridine-diphosphate:4-aminobenzoate 2-amino-4-hydroxydihydropteridine-6-methenyltransferase, EC 2.5.1.15
   ABEE + 2-Amino-4-hydroxy-6-hydroxymethyl-7-8-dihydropteridinediphosphate => PPi + H+ + Dihydropteroate  (cytosol)
   Genes: NZ_DS480318_1_267

21. alkaline phosphatase, EC 3.1.3.1
   H2O + ethylphosphate => Phosphate + Ethanol  (cytosol)

Subsystem: FOLATE-SYN-GS1